CFT073 (PaulineGHG/aucomana): L-serine degradation
Organism: an organism or community that the file does not name
3 reactions and 3 genes.

1. L-serine dehydratase 2 (RXN-15125)
   L-serine -> H2O + 2-aminoprop-2-enoate  (cytosol)
   Genes: (c3870) or (c3365) or (c2219)

2. RXN-15124
   2-aminoprop-2-enoate -> 2-iminopropanoate  (cytosol)

3. RXN-15127
   2-iminopropanoate + H2O -> pyruvate + ammonium  (cytosol)

Genes: c3870, c3365, c2219